One subsystem of GFM_TBepimetabat4208_SEED_model (celawson87/reverseEcology), a genome-scale metabolic model of an organism or community that the file does not name: 12 reactions and 13 genes.
The model file names no subsystems; reactions are grouped by the subsystem or pathway that their identifiers have in BiGG, VMH, KEGG or MetaCyc, so a group may be only a fragment of its pathway.

- L-Proline + NAD <-> H+ + NADH + 1-Pyrroline-5-carboxylate in the cytosol_0. L-Proline:NAD+ 5-oxidoreductase (EC 1.5.1.2), encoded by kb|g.236069.CDS.595.
- NADP + L-Proline <-> H+ + 1-Pyrroline-5-carboxylate + NADPH in the cytosol_0. L-Proline:NADP+ 5-oxidoreductase (EC 1.5.1.2), encoded by kb|g.236069.CDS.595.
- 2-Oxoglutarate + N-Acetylornithine <-> 2-Acetamido-5-oxopentanoate + L-Glutamate in the cytosol_0. N2-Acetyl-L-ornithine:2-oxoglutarate aminotransferase (EC 2.6.1.11), encoded by kb|g.236069.CDS.872.
- H+ + ATP + L-Glutamate <-> L-Glutamyl 5-phosphate + ADP in the cytosol_0. ATP:L-glutamate 5-phosphotransferase (EC 2.7.2.11), encoded by kb|g.236069.CDS.813.
- L-Glutamyl 5-phosphate + NADPH -> L-Glutamate5-semialdehyde + NADP + Phosphate in the cytosol_0. L-Glutamate-5-semialdehyde:NADP+ 5-oxidoreductase (phosphorylationg) (EC 1.2.1.41), encoded by kb|g.236069.CDS.815.
- L-Glutamate5-semialdehyde -> H+ + H2O + 1-Pyrroline-5-carboxylate in the cytosol_0. L-glutamate 5-semialdehyde dehydratase (spontaneous), encoded by unknown gene.
- 4-Aminobutanal + NADP + H2O -> 2 H+ + GABA + NADPH in the cytosol_0. 4-Aminobutyraldehyde:NAD+ oxidoreductase (EC 1.2.1.3), encoded by kb|g.236069.CDS.745 or kb|g.236069.CDS.279 or kb|g.236069.CDS.42 or kb|g.236069.CDS.744.
- 4-Aminobutanal + H2O + NAD -> 2 H+ + NADH + GABA in the cytosol_0. 4-aminobutanal:NAD+ 1-oxidoreductase (EC 1.2.1.3), encoded by kb|g.236069.CDS.992 or (kb|g.236069.CDS.745 or kb|g.236069.CDS.279 or kb|g.236069.CDS.42 or kb|g.236069.CDS.744).
- Ornithine + Carbamoylphosphate -> 2 H+ + Phosphate + Citrulline in the cytosol_0. Carbamoyl-phosphate:L-ornithine carbamoyltransferase (EC 2.1.3.3), encoded by kb|g.236069.CDS.692.
- H+ + ATP + N-Acetyl-L-glutamate <-> n-acetylglutamyl-phosphate + ADP in the cytosol_0. ATP:N-acetyl-L-glutamate 5-phosphotransferase (EC 2.7.2.8), encoded by kb|g.236069.CDS.873.
- n-acetylglutamyl-phosphate + NADPH -> NADP + 2-Acetamido-5-oxopentanoate + Phosphate in the cytosol_0. N-Acetyl-L-glutamate-5-semialdehyde:NADP+ 5-oxidoreductase (EC 1.2.1.38), encoded by kb|g.236069.CDS.874.
- H2O + Agmatine -> Putrescine + Urea in the cytosol_0. Agmatine amidinohydrolase (EC 3.5.3.11), encoded by kb|g.236069.CDS.991.

Genes: kb|g.236069.CDS.595, kb|g.236069.CDS.872, kb|g.236069.CDS.815, kb|g.236069.CDS.813, kb|g.236069.CDS.745, kb|g.236069.CDS.279, kb|g.236069.CDS.42, kb|g.236069.CDS.744, kb|g.236069.CDS.874, kb|g.236069.CDS.992, kb|g.236069.CDS.692, kb|g.236069.CDS.873, kb|g.236069.CDS.991

Subsystem: Arginine and proline metabolism